Alanine, aspartate and glutamate metabolism - Kosakonia sp. SMBL-WEM22
KEGG pathway kob00250
Organism: Kosakonia sp. SMBL-WEM22 (Prokaryotes > Bacteria > Enterobacteria > Kosakonia)
Genes are placed on KEGG's reference pathway by orthology. The organism may not use every step.
Class: Metabolism > Amino acid metabolism

[GABA (gamma-Aminobutyrate) shunt (module M00027, partly present)]
(1) L-Glutamate => 4-Aminobutanoate. Reaction R00261. No gene is listed for this step.
(2) 4-Aminobutanoate <=> Succinate semialdehyde. 4-Aminobutanoate + 2-Oxoglutarate <=> Succinate semialdehyde + L-Glutamate (R01648, EC 2.6.1.19). Catalysed by 4-aminobutyrate aminotransferase: HF650_22265.
(3) Succinate semialdehyde => Succinate. Succinate semialdehyde + NAD+ + H2O <=> Succinate + NADH + H+ (R00713, EC 1.2.1.16, 1.2.1.24). Catalysed by succinate-semialdehyde dehydrogenase / glutarate-semialdehyde dehydrogenase: HF650_03615, HF650_21390; succinate-semialdehyde dehydrogenase: sad (HF650_11115). Alternatively: Succinate semialdehyde + NADP+ + H2O <=> Succinate + NADPH + H+ (R00714, EC 1.2.1.16, 1.2.1.79). Catalysed by succinate-semialdehyde dehydrogenase / glutarate-semialdehyde dehydrogenase: HF650_03615, HF650_21390; succinate-semialdehyde dehydrogenase: sad.

[Further reactions]
  L-Glutamate <=> Ammonia + 2-Oxoglutarate. L-Glutamate + NADP+ + H2O <=> 2-Oxoglutarate + Ammonia + NADPH + H+ (R00248, EC 1.4.1.13, 1.4.1.4). Catalysed by glutamate dehydrogenase (NADP+): gdhA (HF650_10125); glutamate synthase (NADPH) large chain: gltB (HF650_21310); glutamate synthase (NADPH) small chain: HF650_21315.
  L-Glutamine + 2-Oxoglutarate => L-Glutamate. 2 L-Glutamate + NADP+ <=> L-Glutamine + 2-Oxoglutarate + NADPH + H+ (R00114, EC 1.4.1.13). Catalysed by glutamate synthase (NADPH) large chain: gltB; glutamate synthase (NADPH) small chain: HF650_21315.
  L-Glutamate => L-Glutamine. ATP + L-Glutamate + Ammonia <=> ADP + Orthophosphate + L-Glutamine (R00253, EC 6.3.1.2). Catalysed by glutamine synthetase: glnA (HF650_23985).
  L-Glutamine => Ammonia + L-Glutamate. L-Glutamine + H2O <=> L-Glutamate + Ammonia (R00256, EC 3.5.1.2, 6.3.5.5). Catalysed by glutaminase: glsB (HF650_11125); carbamoyl-phosphate synthase large subunit: carB (HF650_04010); carbamoyl-phosphate synthase small subunit: carA (HF650_04005).
  L-Glutamine => Carbamoyl phosphate. 2 ATP + L-Glutamine + HCO3- + H2O <=> 2 ADP + Orthophosphate + L-Glutamate + Carbamoyl phosphate (R00575, EC 6.3.5.5). Catalysed by carbamoyl-phosphate synthase large subunit: carB; carbamoyl-phosphate synthase small subunit: carA.
  2-Oxoglutaramate => 2-Oxoglutarate. 2-Oxoglutaramate + H2O <=> 2-Oxoglutarate + Ammonia (R00269, EC 3.5.1.3). Catalysed by omega-amidase: HF650_05070.
  L-Glutamine => D-Glucosamine 6-phosphate. L-Glutamine + D-Fructose 6-phosphate <=> L-Glutamate + D-Glucosamine 6-phosphate (R00768, EC 2.6.1.16). Catalysed by glutamine---fructose-6-phosphate transaminase (isomerizing): glmS (HF650_24215).
  L-Glutamine => 5-Phosphoribosylamine. 5-Phosphoribosylamine + Diphosphate + L-Glutamate <=> L-Glutamine + 5-Phospho-alpha-D-ribose 1-diphosphate + H2O (R01072, EC 2.4.2.14). Catalysed by amidophosphoribosyltransferase: purF (HF650_16310).
  (S)-1-Pyrroline-5-carboxylate <=> L-Glutamate. (S)-1-Pyrroline-5-carboxylate + NAD+ + 2 H2O <=> L-Glutamate + NADH + H+ (R00707, EC 1.2.1.88). Catalysed by RHH-type transcriptional regulator, proline utilization regulon repressor / proline dehydrogenase / delta 1-pyrroline-5-carboxylate dehydrogenase: putA (HF650_09035).
  (S)-1-Pyrroline-5-carboxylate <=> L-Glutamate. (S)-1-Pyrroline-5-carboxylate + NADP+ + 2 H2O <=> L-Glutamate + NADPH + H+ (R00708, EC 1.2.1.88). Catalysed by RHH-type transcriptional regulator, proline utilization regulon repressor / proline dehydrogenase / delta 1-pyrroline-5-carboxylate dehydrogenase: putA.
  L-Alanine <=> Pyruvate. L-Alanine + 2-Oxoglutarate <=> Pyruvate + L-Glutamate (R00258, EC 2.6.1.2). Catalysed by alanine-synthesizing transaminase: HF650_16195.
  2-Oxosuccinamate => Oxaloacetate. 2-Oxosuccinamate + H2O <=> Oxaloacetate + Ammonia (R00348, EC 3.5.1.3). Catalysed by omega-amidase: HF650_05070.
  L-Aspartate <=> Oxaloacetate. L-Aspartate + 2-Oxoglutarate <=> Oxaloacetate + L-Glutamate (R00355, EC 2.6.1.1). Catalysed by aspartate aminotransferase: HF650_08635.
  L-Aspartate => Oxaloacetate. L-Aspartate + H2O + Oxygen <=> Oxaloacetate + Ammonia + Hydrogen peroxide (R00357, EC 1.4.3.16). Catalysed by L-aspartate oxidase: nadB (HF650_17825).
  L-Aspartate => L-Asparagine. ATP + L-Aspartate + Ammonia <=> AMP + Diphosphate + L-Asparagine (R00483, EC 6.3.1.1). Catalysed by aspartate--ammonia ligase: asnA (HF650_24135).
  L-Asparagine => L-Aspartate. L-Asparagine + H2O <=> L-Aspartate + Ammonia (R00485, EC 3.5.1.1). Catalysed by L-asparaginase: ansA (HF650_10095).
  L-Aspartate => Fumarate. L-Aspartate <=> Fumarate + Ammonia (R00490, EC 4.3.1.1). Catalysed by aspartate ammonia-lyase: aspA (HF650_02490).
  L-Aspartate <=> L-Asparagine. ATP + L-Aspartate + L-Glutamine + H2O <=> AMP + Diphosphate + L-Asparagine + L-Glutamate (R00578, EC 6.3.5.4). Catalysed by asparagine synthase (glutamine-hydrolysing): asnB (HF650_07155).
  L-Aspartate => N6-(1,2-Dicarboxyethyl)-AMP. GTP + IMP + L-Aspartate <=> GDP + Orthophosphate + N6-(1,2-Dicarboxyethyl)-AMP (R01135, EC 6.3.4.4). Catalysed by adenylosuccinate synthase: purA (HF650_02700).
  N6-(1,2-Dicarboxyethyl)-AMP => Fumarate. N6-(1,2-Dicarboxyethyl)-AMP <=> Fumarate + AMP (R01083, EC 4.3.2.2). Catalysed by adenylosuccinate lyase: purB (HF650_09600).
  L-Aspartate => N-Carbamoyl-L-aspartate. Carbamoyl phosphate + L-Aspartate <=> Orthophosphate + N-Carbamoyl-L-aspartate (R01397, EC 2.1.3.2). Catalysed by aspartate carbamoyltransferase catalytic subunit: pyrB (HF650_03055); aspartate carbamoyltransferase regulatory subunit: pyrI (HF650_03050).
  L-Aspartate => N-(L-Arginino)succinate. ATP + L-Citrulline + L-Aspartate <=> AMP + Diphosphate + N-(L-Arginino)succinate (R01954, EC 6.3.4.5). Catalysed by argininosuccinate synthase: argG (HF650_21115).
  N-(L-Arginino)succinate => Fumarate. N-(L-Arginino)succinate <=> Fumarate + L-Arginine (R01086, EC 4.3.2.1). Catalysed by argininosuccinate lyase: argH (HF650_23645).

[Compounds on the reference map, across all species]
Ammonia; Pyruvate; L-Glutamate; 2-Oxoglutarate; Oxaloacetate; L-Alanine; Succinate; L-Aspartate; L-Glutamine; Fumarate; L-Asparagine; Citrate; Carbamoyl phosphate; Succinate semialdehyde; 4-Aminobutanoate; D-Glucosamine 6-phosphate; D-Aspartate; N-Carbamoyl-L-aspartate; 2-Oxoglutaramate; N-Acetyl-L-aspartate; 2-Oxosuccinamate; 5-Phosphoribosylamine; N-(L-Arginino)succinate; N6-(1,2-Dicarboxyethyl)-AMP; (S)-1-Pyrroline-5-carboxylate; N-Acetylaspartylglutamate; beta-Citryl-L-glutamate; N-Acetylaspartylglutamylglutamate

[Related pathways]
  Glycolysis / Gluconeogenesis; Citrate cycle (TCA cycle); Arginine biosynthesis; Purine metabolism; Pyrimidine metabolism; Glycine, serine and threonine metabolism; Monobactam biosynthesis; Lysine biosynthesis; Arginine and proline metabolism; Histidine metabolism; beta-Alanine metabolism; Cyanoamino acid metabolism; D-Amino acid metabolism; Glutathione metabolism; Amino sugar and nucleotide sugar metabolism; Pyruvate metabolism; Glyoxylate and dicarboxylate metabolism; Butanoate metabolism; C5-Branched dibasic acid metabolism; Nicotinate and nicotinamide metabolism; Pantothenate and CoA biosynthesis; Porphyrin metabolism; Nitrogen metabolism
